Drug metabolism - other enzymes in Prevotellamassilia timonensis (metagenomic species pangenome msp_0080)
Subsystem of Gut microbiome atlas model msp_0080, a genome-scale metabolic model of Prevotellamassilia timonensis (metagenomic species pangenome msp_0080). It holds 11 reactions.
The model file names no subsystems; reactions are grouped by the subsystem or pathway that their identifiers have in BiGG, VMH, KEGG or MetaCyc, so a group may be only a fragment of its pathway.

- NH3 + Doxifluridine → H2O + H+ + 5'-Deoxy-5-fluorocytidine in the cytosol. 5'-deoxy-5-fluorocytidine aminohydrolase (EC 3.5.4.5), no gene assigned.
- Ribose 1-phosphate + 5-FU ⇌ Phosphate + H+ + 5-Fluorouridine in the cytosol. 5-fluorouridine:phosphate alpha-D-ribosyltransferase (EC 2.4.2.3), no gene assigned.
- ATP + 5-Fluorouridine ⇌ ADP + 5-Fluorouridine monophosphate in the cytosol. ATP:5-fluorouridine 5'-phosphotransferase (EC 2.7.1.48), no gene assigned.
- PRPP + 5-FU → PPi + 5-Fluorouridine monophosphate in the cytosol. 5-fluorouridine monophosphate:diphosphate (EC 2.4.2.10), no gene assigned.
- ATP + Floxuridine → ADP + 5-Fluorodeoxyuridine monophosphate in the cytosol. ATP:5-fluorodeoxyuridine 5'-phosphotransferase (EC 2.7.1.21), no gene assigned.
- PRPP + Mercaptopurine ⇌ PPi + 6-Thioinosine 5'-monophosphate in the cytosol. 6-thioinosine 5'-monophosphate:diphosphate (EC 2.4.2.8), no gene assigned.
- H2O + NAD + 6-Thioinosine 5'-monophosphate ⇌ NADH + H+ + 6-Thioxanthine 5'-monophosphate in the cytosol. 6-thioinosine 5'-monophosphate:NAD+ oxidoreductase (EC 1.1.1.205), no gene assigned.
- PRPP + 6-Methylmercaptopurine → PPi + 6-Methylthioinosine-5'-monophosphate in the cytosol. 6-methylthiopurine 5'-monophosphate ribonucleotide:diphosphate (EC 2.4.2.8), no gene assigned.
- PRPP + Thioguanine ⇌ PPi + 6-Thioguanosine monophosphate in the cytosol. 6-thioguanosine monophosphate:diphosphate (EC 2.4.2.8), no gene assigned.
- PPi + AMP + L-Glutamate + H+ + 6-Thioguanosine monophosphate → H2O + ATP + L-Glutamine + 6-Thioxanthine 5'-monophosphate in the cytosol. 6-thioxanthine 5'-monophosphate:L-glutamine amido-ligase (EC 6.3.5.2), no gene assigned.
- H2O + SN-38G → Glucuronate + SN-38 in the cytosol. SN38 glucuronide glucuronosohydrolase (EC 3.2.1.31), no gene assigned.